Glycine, serine and threonine metabolism in Lachnospira pectinoschiza (metagenomic species pangenome msp_0087)
Subsystem of Gut microbiome atlas model msp_0087, a genome-scale metabolic model of Lachnospira pectinoschiza (metagenomic species pangenome msp_0087). It holds 22 reactions.
The model file names no subsystems; reactions are grouped by the subsystem or pathway that their identifiers have in BiGG, VMH, KEGG or MetaCyc, so a group may be only a fragment of its pathway.

reaction | equation | compartment | EC | gene rule | PMID
Succinyl-CoA:glycine C-succinyl-transferase(decarboxylating) | CoA + L-2-Amino-acetoacetate -> Acetyl-CoA + Glycine | cytosol | 2.3.1.29, 2.3.1.37 | - | -
Glycine:2-oxoglutarate aminotransferase | 2-Oxoglutarate + Glycine <-> L-Glutamate + Glyoxalate | cytosol | 2.6.1.4 | - | -
3-Phosphoserine:2-oxoglutarate aminotransferase | 2-Oxoglutarate + phosphoserine <-> L-Glutamate + 3-Phosphonooxypyruvate | cytosol | 2.6.1.52 | - | -
L-2,4-diaminobutyrate:2-oxoglutarate 4-aminotransferase | L-Glutamate + L-Aspartate4-semialdehyde <-> 2-Oxoglutarate + L-2,4-Diaminobutyrate | cytosol | 2.6.1.76 | - | -
L-2,4-diaminobutanoate carboxy-lyase | H+ + L-2,4-Diaminobutyrate -> CO2 + 1,3-Propanediamine | cytosol | 4.1.1.86 | - | -
3-Phospho-D-glycerate:NAD+ 2-oxidoreductase | NADH + H+ + 3-Phosphonooxypyruvate -> NAD + 3-Phosphoglycerate | cytosol | 1.1.1.95 | - | -
L-Serine:glyoxylate aminotransferase | Glyoxalate + L-Serine <-> Glycine + Hydroxypyruvate | cytosol | 2.6.1.45 | - | -
L-Threonine acetaldehyde-lyase | Glycine + Acetaldehyde -> L-Threonine | cytosol | 4.1.2.5 | - | -
L-threonine ammonia-lyase | L-Threonine -> NH3 + 2-Oxobutyrate | cytosol | 4.3.1.19 | - | -
L-Cystathionine Lysteine-lyase (deaminating) | H2O + Cystathionine <-> NH3 + L-Cysteine + 2-Oxobutyrate | cytosol | 4.4.1.1 | - | -
5,10-Methylenetetrahydrofolate:glycine hydroxymethyltransferase | H2O + Glycine + 5-10-Methylenetetrahydrofolate <-> L-Serine + Tetrahydrofolate | cytosol | 2.1.2.1 | - | -
L-serine ammonia-lyase | L-Serine -> NH3 + Pyruvate | cytosol | 4.2.1.13, 4.3.1.15, 4.3.1.17, 4.3.1.19 | - | -
L-Serine:pyruvate aminotransferase | Pyruvate + L-Serine <-> L-Alanine + Hydroxypyruvate | cytosol | 2.6.1.51 | - | -
L-Serine hydro-lyase (adding indoleglycerol-phosphate) | L-Serine + Indoleglycerol phosphate -> H2O + L-Tryptophan + Glyceraldehyde3-phosphate | cytosol | 4.2.1.20 | - | -
glycine:lipoylprotein oxidoreductase (decarboxylating and | Glycine + H+ + Lipoylprotein -> CO2 + S-Aminomethyldihydrolipoylprotein | cytosol | 1.4.4.2 | - | -
ATP:L-aspartate 4-phosphotransferase | ATP + L-Aspartate + H+ <-> ADP + 4-Phospho-L-aspartate | cytosol | 2.7.2.4 | - | -
L-Aspartate-4-semialdehyde:NADP+ oxidoreductase (phosphorylating) | NADP + Phosphate + L-Aspartate4-semialdehyde <-> NADPH + 4-Phospho-L-aspartate | cytosol | 1.2.1.11 | - | -
L-O-Phosphoserine phosphohydrolase | H2O + phosphoserine -> Phosphate + L-Serine + H+ | cytosol | 3.1.3.3 | - | -
Sarcosine:oxygen oxidoreductase (demethylating) | H2O + O2 + Sarcosine -> H2O2 + Glycine + Formaldehyde | cytosol | 1.5.3.1 | - | -
ATP:L-homoserine O-phosphotransferase | ATP + L-Homoserine -> ADP + O-Phospho-L-homoserine | cytosol | 2.7.1.39 | - | -
O-Phospho-L-homoserine phospho-lyase (adding water) | H2O + O-Phospho-L-homoserine -> Phosphate + H+ + L-Threonine | cytosol | 4.2.3.1, 4.2.99.2 | - | -
L-Allothreonine acetaldehyde-lyase | L-Allothreonine -> Glycine + Acetaldehyde | cytosol | 4.1.2.5 | - | -